One subsystem of 2702.269 (emmamglass/Gardnerella_Pangenome), a genome-scale metabolic model of Gardnerella vaginalis: 38 reactions and 51 genes.
The model file names no subsystems; reactions are grouped by the subsystem or pathway that their identifiers have in BiGG, VMH, KEGG or MetaCyc, so a group may be only a fragment of its pathway.
The model names genes by KEGG entries, such as gvg:HMPREF0421_21208. These are probably homologs, not this organism's own genes.

1. UTP:RNA uridylyltransferase, EC 2.7.7.48, 2.7.7.52, 2.7.7.6
   PPi → UTP  (cytosol)
   Genes: gvg:HMPREF0421_21208 or gvg:HMPREF0421_21209 or gvh:HMPREF9231_0803 or gvg:HMPREF0421_21258

2. CTP synthase, EC 6.3.4.2
   H2O + ATP + L-Glutamine + UTP → ADP + Phosphate + L-Glutamate + CTP + 2 H+  (cytosol)
   Genes: gvg:HMPREF0421_21084

3. CTP aminohydrolase, EC 3.5.4.13
   H2O + CTP + H+ ⇌ NH3 + UTP  (cytosol)
   Genes: gvg:HMPREF0421_20194

4. Utp:Ammonia Ligase (Adp-Forming), EC 6.3.4.2
   ATP + NH3 + UTP → ADP + Phosphate + CTP + 2 H+  (cytosol)
   Genes: gvg:HMPREF0421_21084

5. Ctp:Rna Cytidylyltransferase (Dna-Directed), EC 2.7.7.48, 2.7.7.6
   PPi → CTP  (cytosol)
   Genes: gvg:HMPREF0421_21208 or gvg:HMPREF0421_21209 or gvh:HMPREF9231_0803 or gvg:HMPREF0421_21258

6. 5'-Nucleotidase (Dcmp), EC 3.1.3.-, 3.1.3.5
   dCMP + H2O → Deoxycytidine + Phosphate  (cytosol)
   Genes: bih:BIP78_1623

7. Cytidine-5'-Monophosphate Phosphohydrolase, EC 3.1.3.5, 3.1.3.91
   CMP + H2O → Cytidine + Phosphate  (cytosol)
   Genes: bih:BIP78_1623

8. CARBPSYN-RXN, EC 6.3.5.5
   H2CO3 + H2O + 2 ATP + L-Glutamine → Carbamoylphosphate + 2 ADP + Phosphate + L-Glutamate + 2 H+  (cytosol)
   Genes: gvg:HMPREF0421_20757 or gvg:HMPREF0421_20758 or haxi:HAALTHF_04080n

9. ASPCARBTRANS-RXN, EC 2.1.3.2
   L-Aspartate + Carbamoylphosphate → Phosphate + H+ + N-Carbamoyl-L-aspartate  (cytosol)
   Genes: gvg:HMPREF0421_20748

10. Dihydroorotase, EC 3.5.2.3
   N-Carbamoyl-L-aspartate + H+ ⇌ S-Dihydroorotate + H2O  (cytosol)
   Genes: gvg:HMPREF0421_20749

11. (S)-dihydroorotate:quinone oxidoreductase, EC 1.3.5.2
   Chinone + S-Dihydroorotate ⇌ Orotate + Quinol  (cytosol)
   Genes: gvg:HMPREF0421_20395

12. OPRT, EC 2.4.2.10
   PPi + H+ + Orotidylic acid ⇌ PRPP + Orotate  (cytosol)
   Genes: gvg:HMPREF0421_20753 or bla:BLA_0674

13. UMP diphosphorylase, EC 2.4.2.9
   Uracil + PRPP → PPi + H+ + UMP  (cytosol)
   Genes: gvg:HMPREF0421_20089

14. Rxnqt-4150, EC 3.1.3.5
   UMP + H2O → Uridine + Phosphate  (cytosol)
   Genes: bih:BIP78_1623

15. Uridine:Phosphate Alpha-D-Ribosyltransferase, EC 2.4.2.2, 2.4.2.3
   Phosphate + Uridine ⇌ Uracil + Ribose 1-phosphate  (cytosol)
   Genes: psyt:DSAG12_03462

16. deoxyuridine:orthophosphate 2-deoxy-D-ribosyltransferase, EC 2.4.2.1, 2.4.2.23, 2.4.2.3
   Phosphate + Deoxyuridine ⇌ Uracil + deoxyribose-1-phosphate  (cytosol)
   Genes: psyt:DSAG12_03462

17. Ump Kinase, EC 2.7.4.14, 2.7.4.22, 2.7.4.4
   ATP + H+ + UMP ⇌ ADP + UDP  (cytosol)
   Genes: gvg:HMPREF0421_20809 or ske:Sked_19860

18. (S)-Dihydroorotate:Nad+ Oxidoreductase, EC 1.3.1.14, 1.3.3.2
   NAD + S-Dihydroorotate ⇌ NADH + H+ + Orotate  (cytosol)
   Genes: gvg:HMPREF0421_20752

19. Deoxycytidine Triphosphate:Dna Deoxynucleotidyltransferase (Dna-Directed), EC 2.7.7.7
   PPi → dCTP  (cytosol)
   Genes: gvg:HMPREF0421_20519 or hho:HydHO_0530 or gvg:HMPREF0421_20127 or gvg:HMPREF0421_21184 or gvg:HMPREF0421_20779 or sti:Sthe_0940 or gvg:HMPREF0421_20270 or gvg:HMPREF0421_20044 or brm:Bmur_2247 or sphd:HY78_02190 or gvg:HMPREF0421_20562 or gvh:HMPREF9231_0826

20. Dctp Deaminase, EC 3.5.4.13
   H2O + H+ + dCTP ⇌ NH3 + dUTP  (cytosol)
   Genes: gvg:HMPREF0421_20194

21. Dutp Pyrophosphatase, EC 3.6.1.19, 3.6.1.23
   dUTP + H2O → PPi + 2 H+ + dUMP  (cytosol)
   Genes: hadh:FRZ61_49710 or cst:CLOST_0588 or gvg:HMPREF0421_20624 or gvg:HMPREF0421_20398

22. 5'-Nucleotidase (Dump), EC 3.1.3.5
   dUMP + H2O → Deoxyuridine + Phosphate  (cytosol)
   Genes: bih:BIP78_1623

23. 5,10-Methylenetetrahydrofolate:dUMP C-methyltransferase, EC 2.1.1.45
   5-10-Methylenetetrahydrofolate + dUMP → dTMP + Dihydrofolate  (cytosol)
   Genes: gvg:HMPREF0421_20547

24. 5'-nucleotidase (dTMP), EC 3.1.3.35, 3.1.3.5
   dTMP + H2O → Thymidine + Phosphate  (cytosol)
   Genes: bih:BIP78_1623

25. Thymidylate Kinase, EC 2.7.4.12, 2.7.4.13, 2.7.4.9
   ATP + H+ + dTMP ⇌ dTDP + ADP  (cytosol)
   Genes: gvg:HMPREF0421_20269

26. ATP:dUMP phosphotransferase, EC 2.7.4.4, 2.7.4.9
   ATP + H+ + dUMP ⇌ dUDP + ADP  (cytosol)
   Genes: gvg:HMPREF0421_20269

27. 2'-Deoxyuridine 5'-diphosphate:oxidized-thioredoxin, EC 1.17.4.1
   UDP + trdrd ⇌ H2O + dUDP + trdox  (cytosol)
   Genes: mev:Metev_0772 or gvg:HMPREF0421_21332 or gvg:HMPREF0421_21333

28. Thioredoxin Reductase (Nadph), EC 1.6.4.5, 1.8.1.9
   NADPH + H+ + trdox ⇌ NADP + trdrd  (cytosol)
   Genes: tvo:TVG1183005 or gvg:HMPREF0421_20118 or cmr:Cycma_1744 or tsm:ASU32_13775

29. 2'-Deoxycytidine diphosphate:oxidized-thioredoxin 2'-oxidoreductase, EC 1.17.4.1
   CDP + trdrd ⇌ dCDP + H2O + trdox  (cytosol)
   Genes: mev:Metev_0772 or gvg:HMPREF0421_21332 or gvg:HMPREF0421_21333

30. Cytidylate Kinase, EC 2.7.4.14, 2.7.4.25
   ATP + H+ + dCMP ⇌ ADP + dCDP  (cytosol)
   Genes: ske:Sked_19860

31. Deoxythymidine Triphosphate:Dna Deoxynucleotidyltransferase (Dna-Directed), EC 2.7.7.7
   PPi → TTP  (cytosol)
   Genes: gvg:HMPREF0421_20519 or hho:HydHO_0530 or gvg:HMPREF0421_20127 or gvg:HMPREF0421_21184 or gvg:HMPREF0421_20779 or sti:Sthe_0940 or gvg:HMPREF0421_20270 or gvg:HMPREF0421_20044 or brm:Bmur_2247 or sphd:HY78_02190 or gvg:HMPREF0421_20562 or gvh:HMPREF9231_0826

32. Polyribonucleotide:Phosphate Uridylyltransferase, EC 2.7.7.8
   Phosphate → UDP  (cytosol)
   Genes: gvg:HMPREF0421_20335

33. Polyribonucleotide:Phosphate Cytidylyltransferase, EC 2.7.7.8
   Phosphate → CDP  (cytosol)
   Genes: gvg:HMPREF0421_20335

34. Cytidylate Kinase, EC 2.7.4.14, 2.7.4.25
   ATP + CMP + H+ ⇌ ADP + CDP  (cytosol)
   Genes: ske:Sked_19860

35. ODCase, EC 4.1.1.23
   Orotidylic acid + H+ → CO2 + UMP  (cytosol)
   Genes: gvg:HMPREF0421_20759 or gvg:HMPREF0421_20750

36. ATP:pseudouridine 5'-phosphotransferase, EC 2.7.1.83
   Pseudouridine + ATP ⇌ Pseudouridine 5'-phosphate + ADP + H+  (cytosol)
   Genes: gvg:HMPREF0421_21148

37. Cytidine-5'-Monophosphate Phosphoribohydrolase, EC 3.2.2.10
   H2O + CMP ⇌ Cytosine + alpha-D-Ribose 5-phosphate  (cytosol)
   Genes: prag:EKN56_03970

38. P1,P4-Bis(5'-Uridyl)-Tetraphosphate Uridylohydrolase, EC 3.6.1.17
   UppppU + H2O → UTP + H+ + UMP  (cytosol)
   Genes: pas:Pars_2202

Genes: gvg:HMPREF0421_21208, gvg:HMPREF0421_21209, gvh:HMPREF9231_0803, gvg:HMPREF0421_21258, gvg:HMPREF0421_20749, bih:BIP78_1623, gvg:HMPREF0421_20395, gvg:HMPREF0421_20757, gvg:HMPREF0421_20758, haxi:HAALTHF_04080n, gvg:HMPREF0421_20519, hho:HydHO_0530, gvg:HMPREF0421_20127, gvg:HMPREF0421_21184, gvg:HMPREF0421_20779, sti:Sthe_0940, gvg:HMPREF0421_20270, gvg:HMPREF0421_20044, brm:Bmur_2247, sphd:HY78_02190, gvg:HMPREF0421_20562, gvh:HMPREF9231_0826, gvg:HMPREF0421_21084, gvg:HMPREF0421_20748, gvg:HMPREF0421_20335, hadh:FRZ61_49710, cst:CLOST_0588, gvg:HMPREF0421_20624, gvg:HMPREF0421_20398, gvg:HMPREF0421_20547, gvg:HMPREF0421_20759, gvg:HMPREF0421_20750, gvg:HMPREF0421_20753, bla:BLA_0674, tvo:TVG1183005, gvg:HMPREF0421_20118, cmr:Cycma_1744, tsm:ASU32_13775, gvg:HMPREF0421_20269, gvg:HMPREF0421_21148, mev:Metev_0772, gvg:HMPREF0421_21332, gvg:HMPREF0421_21333, gvg:HMPREF0421_20809, ske:Sked_19860, gvg:HMPREF0421_20089, prag:EKN56_03970, gvg:HMPREF0421_20752, pas:Pars_2202, psyt:DSAG12_03462, gvg:HMPREF0421_20194

Subsystem: Pyrimidine metabolism